One subsystem of Ralstonia solanacearum GMI1000 iRP1476 (SysBioInra/RBApy), a genome-scale metabolic model of Ralstonia pseudosolanacearum GMI1000: 4 reactions and 2 genes.

1. GTP_diphosphokinase, EC 2.7.6.5
   ATP + GTP → proton H + Guanosine 3 diphosphate 5 triphosphate + AMP  (cytoplasm)
   Genes: (RSc2153) or (RSc1576)

2. guanosine 3 diphosphate 5 triphosphate 3 diphosphatase, EC 3.1.7.2
   H2O + Guanosine 3 diphosphate 5 triphosphate → Diphosphate + GTP  (cytoplasm)
   Genes: RSc2153

3. GDP_diphosphokinase, EC 2.7.6.5
   GDP + ATP → Guanosine 3 5 bis diphosphate + proton H + AMP  (cytoplasm)
   Genes: (RSc2153) or (RSc1576)

4. guanosine 3 5 bis diphosphate 3 diphosphatase, EC 3.1.7.2
   H2O + Guanosine 3 5 bis diphosphate → Diphosphate + GDP  (cytoplasm)
   Genes: RSc2153

Genes: RSc2153, RSc1576

Subsystem: ppGpp biosynthesis